Glycerolipid metabolism in Shewanella loihica (strain ATCC BAA-1088 / PV-4)
Subsystem of Path2Models BMID000000140470, a genome-scale metabolic model of Shewanella loihica (strain ATCC BAA-1088 / PV-4). It holds 11 reactions and 17 genes.
The model assigns no subsystems; reactions are grouped by the KEGG pathway of their KEGG reaction, so a group may be only a fragment of its pathway. Arrows are two-way because the pipeline did not curate directions.

1. ATP:(R)-glycerate 3-phosphotransferase (MNXR2756_i), EC 2.7.1.31
   H(+) + 3-phospho-D-glycerate + ADP <=> D-glycerate + ATP  (intracellular)
   Genes: Shew_2534 or MetaCyc_GHQJ_2623_MONOMER
   KEGG R01514

2. D-Glyceraldehyde:NAD+ oxidoreductase (MNXR2740_i), EC 1.2.1.3
   H2O + D-glyceraldehyde + NAD(+) <=> 2 H(+) + NADH(2-) + D-glycerate  (intracellular)
   Genes: Shew_3574 or MetaCyc_GHQJ_989_MONOMER or MetaCyc_GHQJ_3691_MONOMER
   KEGG R01752

3. triacylglycerol acylhydrolase (MNXR32817_i), EC 3.1.1.3, 3.1.1.34, 3.1.1.79
   H2O + a triacylglycerol <=> H(+) + 1,2-diacyl-sn-glycerol + fatty acid anion  (intracellular)
   Genes: Shew_3323
   KEGG R01369, R02250

4. 1,2-diacyl-sn-glycerol acylhydrolase (MNXR26420_i), EC 3.1.1.-, 3.1.1.3, 3.1.1.79
   H2O + 1,2-diacyl-sn-glycerol <=> H(+) + a monoacylglycerol + fatty acid anion  (intracellular)
   Genes: Shew_3323
   KEGG R02687, R05209

5. ATP:1,2-diacylglycerol 3-phosphotransferase (MNXR1417_i), EC 2.7.1.107
   H(+) + a 1,2-diacylglycerol-3-phosphate + ADP <=> ATP + 1,2-diacyl-sn-glycerol  (intracellular)
   Genes: Shew_1586 or MetaCyc_GHQJ_1642_MONOMER
   KEGG R02240

6. 1,2-diacyl-sn-glycerol 3-phosphate phosphohydrolase (MNXR4097_i), EC 3.1.3.4, 3.1.3.81
   1,2-diacyl-sn-glycerol + phosphate <=> a 1,2-diacylglycerol-3-phosphate + H2O  (intracellular)
   Genes: Shew_1586
   KEGG R02239

7. acyl-CoA:1-acyl-sn-glycerol-3-phosphate 2-O-acyltransferase (MNXR7806_i), EC 2.3.1.51
   a 1,2-diacylglycerol-3-phosphate + CoA <=> 1-acyl-sn-glycerol 3-phosphate + acyl-CoA  (intracellular)
   Genes: Shew_0450 or MetaCyc_GHQJ_468_MONOMER
   KEGG R02241

8. acyl-CoA:sn-glycerol-3-phosphate 1-O-acyltransferase (MNXR6027_i), EC 2.3.1.15
   CoA + 1-acyl-sn-glycerol 3-phosphate <=> acyl-CoA + sn-glycerol 3-phosphate(2-)  (intracellular)
   Genes: Shew_1001 or Shew_1600 or Shew_3530 or MetaCyc_GHQJ_1656_MONOMER or MetaCyc_GHQJ_3647_MONOMER
   KEGG R00851

9. acyl-CoA:1,2-diacyl-sn-glycerol O-acyltransferase (MNXR5828_i), EC 2.3.1.20
   CoA + a triacylglycerol <=> acyl-CoA + 1,2-diacyl-sn-glycerol  (intracellular)
   Genes: Shew_3323
   KEGG R02251

10. ATP:glycerol 3-phosphotransferase (MNXR2771_i), EC 2.7.1.30
   H(+) + sn-glycerol 3-phosphate(2-) + ADP <=> ATP + alditol  (intracellular)
   Genes: Shew_3466 or MetaCyc_GHQJ_3583_MONOMER
   KEGG R00847

11. sn-glycerol-3-phosphate phosphohydrolase (MNXR2452_i), EC 3.1.3.21
   H2O + sn-glycerol 3-phosphate(2-) <=> alditol + phosphate  (intracellular)
   Genes: Shew_3466
   KEGG R00841

Genes: Shew_2534, MetaCyc_GHQJ_2623_MONOMER, Shew_3323, Shew_0450, MetaCyc_GHQJ_468_MONOMER, Shew_1001, Shew_1600, Shew_3530, MetaCyc_GHQJ_1656_MONOMER, MetaCyc_GHQJ_3647_MONOMER, Shew_3466, MetaCyc_GHQJ_3583_MONOMER, Shew_3574, MetaCyc_GHQJ_989_MONOMER, MetaCyc_GHQJ_3691_MONOMER, Shew_1586, MetaCyc_GHQJ_1642_MONOMER